A KEGG organism pathway
Organism: Alteromonas stellipolaris LMG 21856 (Prokaryotes > Bacteria > other Gammaproteobacteria > Alteromonas)
Genes are placed on KEGG's reference pathway by orthology. The organism may not use every step.

## Genes
* AOR13_2879: Type I secretion outer membrane protein, TolC precursor [K12340]
* AOR13_3659: General secretion pathway protein
* AOR13_3660: General secretion pathway protein

Name of this pathway: Bacterial secretion system - Alteromonas stellipolaris LMG 21856
KEGG pathway asp03070
Class: Environmental Information Processing > Membrane transport
